Reactions with no subsystem in Burkholderia cepacia (part 7 of 11)
Subsystem of Burkholderia cepacia R1808 SEED model (ModelSEED/ProjectNotebooks), a genome-scale metabolic model of Burkholderia cepacia. It holds 972 reactions and 588 genes.

reaction | equation | compartment | EC | gene rule | PMID
(continued) peg.6382 and peg.6383 and peg.6384 and peg.6684 and peg.6990) or (peg.1379 and peg.2091 and peg.2300 and peg.2571 and peg.3738 and peg.3907 and peg.4100 and peg.4154 and peg.55 and peg.5553 and peg.6260 and peg.6277 and peg.6382 and peg.6383 and peg.6384 and peg.6684 and peg.7201) or (peg.1379 and peg.2091 and peg.2300 and peg.2571 and peg.3738 and peg.3907 and peg.4100 and peg.4154 and peg.5553 and peg.5612 and peg.5773 and peg.6260 and peg.6277 and peg.6382 and peg.6383 and peg.6384 and peg.6684) or (peg.1379 and peg.2091 and peg.2300 and peg.2571 and peg.3738 and peg.3907 and peg.4100 and peg.4154 and peg.5553 and peg.5773 and peg.6260 and peg.6277 and peg.6382 and peg.6383 and peg.6384 and peg.6684 and peg.6990) or (peg.1379 and peg.2091 and peg.2300 and peg.2571 and peg.3738 and peg.3907 and peg.4100 and peg.4154 and peg.5553 and peg.5773 and peg.6260 and peg.6277 and peg.6382 and peg.6383 and peg.6384 and peg.6684 and peg.7201) or (peg.1379 and peg.2091 and peg.231 and peg.2571 and peg.3738 and peg.3907 and peg.4025 and peg.4100 and peg.4154 and peg.5551 and peg.5553 and peg.6260 and peg.6277 and peg.6382 and peg.6383 and peg.6384 and peg.6684) or (peg.1379 and peg.2091 and peg.231 and peg.2571 and peg.3738 and peg.3907 and peg.4100 and peg.4154 and peg.4548 and peg.5551 and peg.5553 and peg.6260 and peg.6277 and peg.6382 and peg.6383 and peg.6384 and peg.6684) or (peg.1379 and peg.2091 and peg.231 and peg.2571 and peg.3738 and peg.3907 and peg.4100 and peg.4154 and peg.4952 and peg.5551 and peg.5553 and peg.6260 and peg.6277 and peg.6382 and peg.6383 and peg.6384 and peg.6684) or (peg.1379 and peg.2091 and peg.231 and peg.2571 and peg.3738 and peg.3907 and peg.4100 and peg.4154 and peg.55 and peg.5551 and peg.5553 and peg.6260 and peg.6277 and peg.6382 and peg.6383 and peg.6384 and peg.6684) or (peg.1379 and peg.2091 and peg.231 and peg.2571 and peg.3738 and peg.3907 and peg.4100 and peg.4154 and peg.5551 and peg.5553 and peg.5773 and peg.6260 and peg.6277 and peg.6382 and peg.6383 and peg.6384 and peg.6684) or (peg.1379 and peg.2091 and peg.2571 and peg.3738 and peg.3907 and peg.4025 and peg.4100 and peg.4154 and peg.4403 and peg.5551 and peg.5553 and peg.6260 and peg.6277 and peg.6382 and peg.6383 and peg.6384 and peg.6684) or (peg.1379 and peg.2091 and peg.2571 and peg.3738 and peg.3907 and peg.4025 and peg.4100 and peg.4154 and peg.4431 and peg.5551 and peg.5553 and peg.6260 and peg.6277 and peg.6382 and peg.6383 and peg.6384 and peg.6684) or (peg.1379 and peg.2091 and peg.2571 and peg.3738 and peg.3907 and peg.4025 and peg.4100 and peg.4154 and peg.5551 and peg.5553 and peg.5612 and peg.6260 and peg.6277 and peg.6382 and peg.6383 and peg.6384 and peg.6684) or (peg.1379 and peg.2091 and peg.2571 and peg.3738 and peg.3907 and peg.4025 and peg.4100 and peg.4154 and peg.5551 and peg.5553 and peg.6260 and peg.6277 and peg.6382 and peg.6383 and peg.6384 and peg.6684 and peg.6990) or (peg.1379 and peg.2091 and peg.2571 and peg.3738 and peg.3907 and peg.4025 and peg.4100 and peg.4154 and peg.5551 and peg.5553 and peg.6260 and peg.6277 and peg.6382 and peg.6383 and peg.6384 and peg.6684 and peg.7201) or (peg.1379 and peg.2091 and peg.2571 and peg.3738 and peg.3907 and peg.4100 and peg.4154 and peg.4403 and peg.4548 and peg.5551 and peg.5553 and peg.6260 and peg.6277 and peg.6382 and peg.6383 and peg.6384 and peg.6684) or (peg.1379 and peg.2091 and peg.2571 and peg.3738 and peg.3907 and peg.4100 and peg.4154 and peg.4403 and peg.4952 and peg.5551 and peg.5553 and peg.6260 and peg.6277 and peg.6382 and peg.6383 and peg.6384 and peg.6684) or (peg.1379 and peg.2091 and peg.2571 and peg.3738 and peg.3907 and peg.4100 and peg.4154 and peg.4403 and peg.55 and peg.5551 and peg.5553 and peg.6260 and peg.6277 and peg.6382 and peg.6383 and peg.6384 and peg.6684) or (peg.1379 and peg.2091 and peg.2571 and peg.3738 and peg.3907 and peg.4100 and peg.4154 and peg.4403 and peg.5551 and peg.5553 and peg.5773 and peg.6260 and peg.6277 and peg.6382 and peg.6383 and peg.6384 and peg.6684) or (peg.1379 and peg.2091 and peg.2571 and peg.3738 and peg.3907 and peg.4100 and peg.4154 and peg.4431 and peg.4548 and peg.5551 and peg.5553 and peg.6260 and peg.6277 and peg.6382 and peg.6383 and peg.6384 and peg.6684) or (peg.1379 and peg.2091 and peg.2571 and peg.3738 and peg.3907 and peg.4100 and peg.4154 and peg.4431 and peg.4952 and peg.5551 and peg.5553 and peg.6260 and peg.6277 and peg.6382 and peg.6383 and peg.6384 and peg.6684) or (peg.1379 and peg.2091 and peg.2571 and peg.3738 and peg.3907 and peg.4100 and peg.4154 and peg.4431 and peg.55 and peg.5551 and peg.5553 and peg.6260 and peg.6277 and peg.6382 and peg.6383 and peg.6384 and peg.6684) or (peg.1379 and peg.2091 and peg.2571 and peg.3738 and peg.3907 and peg.4100 and peg.4154 and peg.4431 and peg.5551 and peg.5553 and peg.5773 and peg.6260 and peg.6277 and peg.6382 and peg.6383 and peg.6384 and peg.6684) or (peg.1379 and peg.2091 and peg.2571 and peg.3738 and peg.3907 and peg.4100 and peg.4154 and peg.4548 and peg.5551 and peg.5553 and peg.5612 and peg.6260 and peg.6277 and peg.6382 and peg.6383 and peg.6384 and peg.6684) or (peg.1379 and peg.2091 and peg.2571 and peg.3738 and peg.3907 and peg.4100 and peg.4154 and peg.4548 and peg.5551 and peg.5553 and peg.6260 and peg.6277 and peg.6382 and peg.6383 and peg.6384 and peg.6684 and peg.6990) or (peg.1379 and peg.2091 and peg.2571 and peg.3738 and peg.3907 and peg.4100 and peg.4154 and peg.4548 and peg.5551 and peg.5553 and peg.6260 and peg.6277 and peg.6382 and peg.6383 and peg.6384 and peg.6684 and peg.7201) or (peg.1379 and peg.2091 and peg.2571 and peg.3738 and peg.3907 and peg.4100 and peg.4154 and peg.4952 and peg.5551 and peg.5553 and peg.5612 and peg.6260 and peg.6277 and peg.6382 and peg.6383 and peg.6384 and peg.6684) or (peg.1379 and peg.2091 and peg.2571 and peg.3738 and peg.3907 and peg.4100 and peg.4154 and peg.4952 and peg.5551 and peg.5553 and peg.6260 and peg.6277 and peg.6382 and peg.6383 and peg.6384 and peg.6684 and peg.6990) or (peg.1379 and peg.2091 and peg.2571 and peg.3738 and peg.3907 and peg.4100 and peg.4154 and peg.4952 and peg.5551 and peg.5553 and peg.6260 and peg.6277 and peg.6382 and peg.6383 and peg.6384 and peg.6684 and peg.7201) or (peg.1379 and peg.2091 and peg.2571 and peg.3738 and peg.3907 and peg.4100 and peg.4154 and peg.55 and peg.5551 and peg.5553 and peg.5612 and peg.6260 and peg.6277 and peg.6382 and peg.6383 and peg.6384 and peg.6684) or (peg.1379 and peg.2091 and peg.2571 and peg.3738 and peg.3907 and peg.4100 and peg.4154 and peg.55 and peg.5551 and peg.5553 and peg.6260 and peg.6277 and peg.6382 and peg.6383 and peg.6384 and peg.6684 and peg.6990) or (peg.1379 and peg.2091 and peg.2571 and peg.3738 and peg.3907 and peg.4100 and peg.4154 and peg.55 and peg.5551 and peg.5553 and peg.6260 and peg.6277 and peg.6382 and peg.6383 and peg.6384 and peg.6684 and peg.7201) or (peg.1379 and peg.2091 and peg.2571 and peg.3738 and peg.3907 and peg.4100 and peg.4154 and peg.5551 and peg.5553 and peg.5612 and peg.5773 and peg.6260 and peg.6277 and peg.6382 and peg.6383 and peg.6384 and peg.6684) or (peg.1379 and peg.2091 and peg.2571 and peg.3738 and peg.3907 and peg.4100 and peg.4154 and peg.5551 and peg.5553 and peg.5773 and peg.6260 and peg.6277 and peg.6382 and peg.6383 and peg.6384 and peg.6684 and peg.6990) or (peg.1379 and peg.2091 and peg.2571 and peg.3738 and peg.3907 and peg.4100 and peg.4154 and peg.5551 and peg.5553 and peg.5773 and peg.6260 and peg.6277 and peg.6382 and peg.6383 and peg.6384 and peg.6684 and peg.7201) or (peg.1379 and peg.2092 and peg.2300 and peg.231 and peg.2571 and peg.3738 and peg.3907 and peg.4025 and peg.4100 and peg.4154 and peg.5553 and peg.6260 and peg.6277 and peg.6382 and peg.6383 and peg.6384 and peg.6685) or (peg.1379 and peg.2092 and peg.2300 and peg.231 and peg.2571 and peg.3738 and peg.3907 and peg.4100 and peg.4154 and peg.4548 and peg.5553 and peg.6260 and peg.6277 and peg.6382 and peg.6383 and peg.6384 and peg.6685) or (peg.1379 and peg.2092 and peg.2300 and peg.231 and peg.2571 and peg.3738 and peg.3907 and peg.4100 and peg.4154 and peg.4952 and peg.5553 and peg.6260 and peg.6277 and peg.6382 and peg.6383 and peg.6384 and peg.6685) or (peg.1379 and peg.2092 and peg.2300 and peg.231 and peg.2571 and peg.3738 and peg.3907 and peg.4100 and peg.4154 and peg.55 and peg.5553 and peg.6260 and peg.6277 and peg.6382 and peg.6383 and peg.6384 and peg.6685) or (peg.1379 and peg.2092 and peg.2300 and peg.231 and peg.2571 and peg.3738 and peg.3907 and peg.4100 and peg.4154 and peg.5553 and peg.5773 and peg.6260 and peg.6277 and peg.6382 and peg.6383 and peg.6384 and peg.6685) or (peg.1379 and peg.2092 and peg.2300 and peg.2571 and peg.3738 and peg.3907 and peg.4025 and peg.4100 and peg.4154 and peg.4403 and peg.5553 and peg.6260 and peg.6277 and peg.6382 and peg.6383 and peg.6384 and peg.6685) or (peg.1379 and peg.2092 and peg.2300 and peg.2571 and peg.3738 and peg.3907 and peg.4025 and peg.4100 and peg.4154 and peg.4431 and peg.5553 and peg.6260 and peg.6277 and peg.6382 and peg.6383 and peg.6384 and peg.6685) or (peg.1379 and peg.2092 and peg.2300 and peg.2571 and peg.3738 and peg.3907 and peg.4025 and peg.4100 and peg.4154 and peg.5553 and peg.5612 and peg.6260 and peg.6277 and peg.6382 and peg.6383 and peg.6384 and peg.6685) or (peg.1379 and peg.2092 and peg.2300 and peg.2571 and peg.3738 and peg.3907 and peg.4025 and peg.4100 and peg.4154 and peg.5553 and peg.6260 and peg.6277 and peg.6382 and peg.6383 and peg.6384 and peg.6685 and peg.6990) or (peg.1379 and peg.2092 and peg.2300 and peg.2571 and peg.3738 and peg.3907 and peg.4025 and peg.4100 and peg.4154 and peg.5553 and peg.6260 and peg.6277 and peg.6382 and peg.6383 and peg.6384 and peg.6685 and peg.7201) or (peg.1379 and peg.2092 and peg.2300 and peg.2571 and peg.3738 and peg.3907 and peg.4100 and peg.4154 and peg.4403 and peg.4548 and peg.5553 and peg.6260 and peg.6277 and peg.6382 and peg.6383 and peg.6384 and peg.6685) or (peg.1379 and peg.2092 and peg.2300 and peg.2571 and peg.3738 and peg.3907 and peg.4100 and peg.4154 and peg.4403 and peg.4952 and peg.5553 and peg.6260 and peg.6277 and peg.6382 and peg.6383 and peg.6384 and peg.6685) or (peg.1379 and peg.2092 and peg.2300 and peg.2571 and peg.3738 and peg.3907 and peg.4100 and peg.4154 and peg.4403 and peg.55 and peg.5553 and peg.6260 and peg.6277 and peg.6382 and peg.6383 and peg.6384 and peg.6685) or (peg.1379 and peg.2092 and peg.2300 and peg.2571 and peg.3738 and peg.3907 and peg.4100 and peg.4154 and peg.4403 and peg.5553 and peg.5773 and peg.6260 and peg.6277 and peg.6382 and peg.6383 and peg.6384 and peg.6685) or (peg.1379 and peg.2092 and peg.2300 and peg.2571 and peg.3738 and peg.3907 and peg.4100 and peg.4154 and peg.4431 and peg.4548 and peg.5553 and peg.6260 and peg.6277 and peg.6382 and peg.6383 and peg.6384 and peg.6685) or (peg.1379 and peg.2092 and peg.2300 and peg.2571 and peg.3738 and peg.3907 and peg.4100 and peg.4154 and peg.4431 and peg.4952 and peg.5553 and peg.6260 and peg.6277 and peg.6382 and peg.6383 and peg.6384 and peg.6685) or (peg.1379 and peg.2092 and peg.2300 and peg.2571 and peg.3738 and peg.3907 and peg.4100 and peg.4154 and peg.4431 and peg.55 and peg.5553 and peg.6260 and peg.6277 and peg.6382 and peg.6383 and peg.6384 and peg.6685) or (peg.1379 and peg.2092 and peg.2300 and peg.2571 and peg.3738 and peg.3907 and peg.4100 and peg.4154 and peg.4431 and peg.5553 and peg.5773 and peg.6260 and peg.6277 and peg.6382 and peg.6383 and peg.6384 and peg.6685) or (peg.1379 and peg.2092 and peg.2300 and peg.2571 and peg.3738 and peg.3907 and peg.4100 and peg.4154 and peg.4548 and peg.5553 and peg.5612 and peg.6260 and peg.6277 and peg.6382 and peg.6383 and peg.6384 and peg.6685) or (peg.1379 and peg.2092 and peg.2300 and peg.2571 and peg.3738 and peg.3907 and peg.4100 and peg.4154 and peg.4548 and peg.5553 and peg.6260 and peg.6277 and peg.6382 and peg.6383 and peg.6384 and peg.6685 and peg.6990) or (peg.1379 and peg.2092 and peg.2300 and peg.2571 and peg.3738 and peg.3907 and peg.4100 and peg.4154 and peg.4548 and peg.5553 and peg.6260 and peg.6277 and peg.6382 and peg.6383 and peg.6384 and peg.6685 and peg.7201) or (peg.1379 and peg.2092 and peg.2300 and peg.2571 and peg.3738 and peg.3907 and peg.4100 and peg.4154 and peg.4952 and peg.5553 and peg.5612 and peg.6260 and peg.6277 and peg.6382 and peg.6383 and peg.6384 and peg.6685) or (peg.1379 and peg.2092 and peg.2300 and peg.2571 and peg.3738 and peg.3907 and peg.4100 and peg.4154 and peg.4952 and peg.5553 and peg.6260 and peg.6277 and peg.6382 and peg.6383 and peg.6384 and peg.6685 and peg.6990) or (peg.1379 and peg.2092 and peg.2300 and peg.2571 and peg.3738 and peg.3907 and peg.4100 and peg.4154 and peg.4952 and peg.5553 and peg.6260 and peg.6277 and peg.6382 and peg.6383 and peg.6384 and peg.6685 and peg.7201) or (peg.1379 and peg.2092 and peg.2300 and peg.2571 and peg.3738 and peg.3907 and peg.4100 and peg.4154 and peg.55 and peg.5553 and peg.5612 and peg.6260 and peg.6277 and peg.6382 and peg.6383 and peg.6384 and peg.6685) or (peg.1379 and peg.2092 and peg.2300 and peg.2571 and peg.3738 and peg.3907 and peg.4100 and peg.4154 and peg.55 and peg.5553 and peg.6260 and peg.6277 and peg.6382 and peg.6383 and peg.6384 and peg.6685 and peg.6990) or (peg.1379 and peg.2092 and peg.2300 and peg.2571 and peg.3738 and peg.3907 and peg.4100 and peg.4154 and peg.55 and peg.5553 and peg.6260 and peg.6277 and peg.6382 and peg.6383 and peg.6384 and peg.6685 and peg.7201) or (peg.1379 and peg.2092 and peg.2300 and peg.2571 and peg.3738 and peg.3907 and peg.4100 and peg.4154 and peg.5553 and peg.5612 and peg.5773 and peg.6260 and peg.6277 and peg.6382 and peg.6383 and peg.6384 and peg.6685) or (peg.1379 and peg.2092 and peg.2300 and peg.2571 and peg.3738 and peg.3907 and peg.4100 and peg.4154 and peg.5553 and peg.5773 and peg.6260 and peg.6277 and peg.6382 and peg.6383 and peg.6384 and peg.6685 and peg.6990) or (peg.1379 and peg.2092 and peg.2300 and peg.2571 and peg.3738 and peg.3907 and peg.4100 and peg.4154 and peg.5553 and peg.5773 and peg.6260 and peg.6277 and peg.6382 and peg.6383 and peg.6384 and peg.6685 and peg.7201) or (peg.1379 and peg.2092 and peg.231 and peg.2571 and peg.3738 and peg.3907 and peg.4025 and peg.4100 and peg.4154 and peg.5551 and peg.5553 and peg.6260 and peg.6277 and peg.6382 and peg.6383 and peg.6384 and peg.6685) or (peg.1379 and peg.2092 and peg.231 and peg.2571 and peg.3738 and peg.3907 and peg.4100 and peg.4154 and peg.4548 and peg.5551 and peg.5553 and peg.6260 and peg.6277 and peg.6382 and peg.6383 and peg.6384 and peg.6685) or (peg.1379 and peg.2092 and peg.231 and peg.2571 and peg.3738 and peg.3907 and peg.4100 and peg.4154 and peg.4952 and peg.5551 and peg.5553 and peg.6260 and peg.6277 and peg.6382 and peg.6383 and peg.6384 and peg.6685) or (peg.1379 and peg.2092 and peg.231 and peg.2571 and peg.3738 and peg.3907 and peg.4100 and peg.4154 and peg.55 and peg.5551 and peg.5553 and peg.6260 and peg.6277 and peg.6382 and peg.6383 and peg.6384 and peg.6685) or (peg.1379 and peg.2092 and peg.231 and peg.2571 and peg.3738 and peg.3907 and peg.4100 and peg.4154 and peg.5551 and peg.5553 and peg.5773 and peg.6260 and peg.6277 and peg.6382 and peg.6383 and peg.6384 and peg.6685) or (peg.1379 and peg.2092 and peg.2571 and peg.3738 and peg.3907 and peg.4025 and peg.4100 and peg.4154 and peg.4403 and peg.5551 and peg.5553 and peg.6260 and peg.6277 and peg.6382 and peg.6383 and peg.6384 and peg.6685) or (peg.1379 and peg.2092 and peg.2571 and peg.3738 and peg.3907 and peg.4025 and peg.4100 and peg.4154 and peg.4431 and peg.5551 and peg.5553 and peg.6260 and peg.6277 and peg.6382 and peg.6383 and peg.6384 and peg.6685) or (peg.1379 and peg.2092 and peg.2571 and peg.3738 and peg.3907 and peg.4025 and peg.4100 and peg.4154 and peg.5551 and peg.5553 and peg.5612 and peg.6260 and peg.6277 and peg.6382 and peg.6383 and peg.6384 and peg.6685) or (peg.1379 and peg.2092 and peg.2571 and peg.3738 and peg.3907 and peg.4025 and peg.4100 and peg.4154 and peg.5551 and peg.5553 and peg.6260 and peg.6277 and peg.6382 and peg.6383 and peg.6384 and peg.6685 and peg.6990) or (peg.1379 and peg.2092 and peg.2571 and peg.3738 and peg.3907 and peg.4025 and peg.4100 and peg.4154 and peg.5551 and peg.5553 and peg.6260 and peg.6277 and peg.6382 and peg.6383 and peg.6384 and peg.6685 and peg.7201) or (peg.1379 and peg.2092 and peg.2571 and peg.3738 and peg.3907 and peg.4100 and peg.4154 and peg.4403 and peg.4548 and peg.5551 and peg.5553 and peg.6260 and peg.6277 and peg.6382 and peg.6383 and peg.6384 and peg.6685) or (peg.1379 and peg.2092 and peg.2571 and peg.3738 and peg.3907 and peg.4100 and peg.4154 and peg.4403 and peg.4952 and peg.5551 and peg.5553 and peg.6260 and peg.6277 and peg.6382 and peg.6383 and peg.6384 and peg.6685) or (peg.1379 and peg.2092 and peg.2571 and peg.3738 and peg.3907 and peg.4100 and peg.4154 and peg.4403 and peg.55 and peg.5551 and peg.5553 and peg.6260 and peg.6277 and peg.6382 and peg.6383 and peg.6384 and peg.6685) or (peg.1379 and peg.2092 and peg.2571 and peg.3738 and peg.3907 and peg.4100 and peg.4154 and peg.4403 and peg.5551 and peg.5553 and peg.5773 and peg.6260 and peg.6277 and peg.6382 and peg.6383 and peg.6384 and peg.6685) or (peg.1379 and peg.2092 and peg.2571 and peg.3738 and peg.3907 and peg.4100 and peg.4154 and peg.4431 and peg.4548 and peg.5551 and peg.5553 and peg.6260 and peg.6277 and peg.6382 and peg.6383 and peg.6384 and peg.6685) or (peg.1379 and peg.2092 and peg.2571 and peg.3738 and peg.3907 and peg.4100 and peg.4154 and peg.4431 and peg.4952 and peg.5551 and peg.5553 and peg.6260 and peg.6277 and peg.6382 and peg.6383 and peg.6384 and peg.6685) or (peg.1379 and peg.2092 and peg.2571 and peg.3738 and peg.3907 and peg.4100 and peg.4154 and peg.4431 and peg.55 and peg.5551 and peg.5553 and peg.6260 and peg.6277 and peg.6382 and peg.6383 and peg.6384 and peg.6685) or (peg.1379 and peg.2092 and peg.2571 and peg.3738 and peg.3907 and peg.4100 and peg.4154 and peg.4431 and peg.5551 and peg.5553 and peg.5773 and peg.6260 and peg.6277 and peg.6382 and peg.6383 and peg.6384 and peg.6685) or (peg.1379 and peg.2092 and peg.2571 and peg.3738 and peg.3907 and peg.4100 and peg.4154 and peg.4548 and peg.5551 and peg.5553 and peg.5612 and peg.6260 and peg.6277 and peg.6382 and peg.6383 and peg.6384 and peg.6685) or (peg.1379 and peg.2092 and peg.2571 and peg.3738 and peg.3907 and peg.4100 and peg.4154 and peg.4548 and peg.5551 and peg.5553 and peg.6260 and peg.6277 and peg.6382 and peg.6383 and peg.6384 and peg.6685 and peg.6990) or (peg.1379 and peg.2092 and peg.2571 and peg.3738 and peg.3907 and peg.4100 and peg.4154 and peg.4548 and peg.5551 and peg.5553 and peg.6260 and peg.6277 and peg.6382 and peg.6383 and peg.6384 and peg.6685 and peg.7201) or (peg.1379 and peg.2092 and peg.2571 and peg.3738 and peg.3907 and peg.4100 and peg.4154 and peg.4952 and peg.5551 and peg.5553 and peg.5612 and peg.6260 and peg.6277 and peg.6382 and peg.6383 and peg.6384 and peg.6685) or (peg.1379 and peg.2092 and peg.2571 and peg.3738 and peg.3907 and peg.4100 and peg.4154 and peg.4952 and peg.5551 and peg.5553 and peg.6260 and peg.6277 and peg.6382 and peg.6383 and peg.6384 and peg.6685 and peg.6990) or (peg.1379 and peg.2092 and peg.2571 and peg.3738 and peg.3907 and peg.4100 and peg.4154 and peg.4952 and peg.5551 and peg.5553 and peg.6260 and peg.6277 and peg.6382 and peg.6383 and peg.6384 and peg.6685 and peg.7201) or (peg.1379 and peg.2092 and peg.2571 and peg.3738 and peg.3907 and peg.4100 and peg.4154 and peg.55 and peg.5551 and peg.5553 and peg.5612 and peg.6260 and peg.6277 and peg.6382 and peg.6383 and peg.6384 and peg.6685) or (peg.1379 and peg.2092 and peg.2571 and peg.3738 and peg.3907 and peg.4100 and peg.4154 and peg.55 and peg.5551 and peg.5553 and peg.6260 and peg.6277 and peg.6382 and peg.6383 and peg.6384 and peg.6685 and peg.6990) or (peg.1379 and peg.2092 and peg.2571 and peg.3738 and peg.3907 and peg.4100 and peg.4154 and peg.55 and peg.5551 and peg.5553 and peg.6260 and peg.6277 and peg.6382 and peg.6383 and peg.6384 and peg.6685 and peg.7201) or (peg.1379 and peg.2092 and peg.2571 and peg.3738 and peg.3907 and peg.4100 and peg.4154 and peg.5551 and peg.5553 and peg.5612 and peg.5773 and peg.6260 and peg.6277 and peg.6382 and peg.6383 and peg.6384 and peg.6685) or (peg.1379 and peg.2092 and peg.2571 and peg.3738 and peg.3907 and peg.4100 and peg.4154 and peg.5551 and peg.5553 and peg.5773 and peg.6260 and peg.6277 and peg.6382 and peg.6383 and peg.6384 and peg.6685 and peg.6990) or (peg.1379 and peg.2092 and peg.2571 and peg.3738 and peg.3907 and peg.4100 and peg.4154 and peg.5551 and peg.5553 and peg.5773 and peg.6260 and peg.6277 and peg.6382 and peg.6383 and peg.6384 and peg.6685 and peg.7201) or (peg.1379 and peg.2300 and peg.231 and peg.2571 and peg.3738 and peg.3907 and peg.4025 and peg.4100 and peg.4154 and peg.5553 and peg.6260 and peg.6277 and peg.6382 and peg.6383 and peg.6384 and peg.6684 and peg.6685) or (peg.1379 and peg.2300 and peg.231 and peg.2571 and peg.3738 and peg.3907 and peg.4100 and peg.4154 and peg.4548 and peg.5553 and peg.6260 and peg.6277 and peg.6382 and peg.6383 and peg.6384 and peg.6684 and peg.6685) or (peg.1379 and peg.2300 and peg.231 and peg.2571 and peg.3738 and peg.3907 and peg.4100 and peg.4154 and peg.4952 and peg.5553 and peg.6260 and peg.6277 and peg.6382 and peg.6383 and peg.6384 and peg.6684 and peg.6685) or (peg.1379 and peg.2300 and peg.231 and peg.2571 and peg.3738 and peg.3907 and peg.4100 and peg.4154 and peg.55 and peg.5553 and peg.6260 and peg.6277 and peg.6382 and peg.6383 and peg.6384 and peg.6684 and peg.6685) or (peg.1379 and peg.2300 and peg.231 and peg.2571 and peg.3738 and peg.3907 and peg.4100 and peg.4154 and peg.5553 and peg.5773 and peg.6260 and peg.6277 and peg.6382 and peg.6383 and peg.6384 and peg.6684 and peg.6685) or (peg.1379 and peg.2300 and peg.2571 and peg.3738 and peg.3907 and peg.4025 and peg.4100 and peg.4154 and peg.4403 and peg.5553 and peg.6260 and peg.6277 and peg.6382 and peg.6383 and peg.6384 and peg.6684 and peg.6685) or (peg.1379 and peg.2300 and peg.2571 and peg.3738 and peg.3907 and peg.4025 and peg.4100 and peg.4154 and peg.4431 and peg.5553 and peg.6260 and peg.6277 and peg.6382 and peg.6383 and peg.6384 and peg.6684 and peg.6685) or (peg.1379 and peg.2300 and peg.2571 and peg.3738 and peg.3907 and peg.4025 and peg.4100 and peg.4154 and peg.5553 and peg.5612 and peg.6260 and peg.6277 and peg.6382 and peg.6383 and peg.6384 and peg.6684 and peg.6685) or (peg.1379 and peg.2300 and peg.2571 and peg.3738 and peg.3907 and peg.4025 and peg.4100 and peg.4154 and peg.5553 and peg.6260 and peg.6277 and peg.6382 and peg.6383 and peg.6384 and peg.6684 and peg.6685 and peg.6990) or (peg.1379 and peg.2300 and peg.2571 and peg.3738 and peg.3907 and peg.4025 and peg.4100 and peg.4154 and peg.5553 and peg.6260 and peg.6277 and peg.6382 and peg.6383 and peg.6384 and peg.6684 and peg.6685 and peg.7201) or (peg.1379 and peg.2300 and peg.2571 and peg.3738 and peg.3907 and peg.4100 and peg.4154 and peg.4403 and peg.4548 and peg.5553 and peg.6260 and peg.6277 and peg.6382 and peg.6383 and peg.6384 and peg.6684 and peg.6685) or (peg.1379 and peg.2300 and peg.2571 and peg.3738 and peg.3907 and peg.4100 and peg.4154 and peg.4403 and peg.4952 and peg.5553 and peg.6260 and peg.6277 and peg.6382 and peg.6383 and peg.6384 and peg.6684 and peg.6685) or (peg.1379 and peg.2300 and peg.2571 and peg.3738 and peg.3907 and peg.4100 and peg.4154 and peg.4403 and peg.55 and peg.5553 and peg.6260 and peg.6277 and peg.6382 and peg.6383 and peg.6384 and peg.6684 and peg.6685) or (peg.1379 and peg.2300 and peg.2571 and peg.3738 and peg.3907 and peg.4100 and peg.4154 and peg.4403 and peg.5553 and peg.5773 and peg.6260 and peg.6277 and peg.6382 and peg.6383 and peg.6384 and peg.6684 and peg.6685) or (peg.1379 and peg.2300 and peg.2571 and peg.3738 and peg.3907 and peg.4100 and peg.4154 and peg.4431 and peg.4548 and peg.5553 and peg.6260 and peg.6277 and peg.6382 and peg.6383 and peg.6384 and peg.6684 and peg.6685) or (peg.1379 and peg.2300 and peg.2571 and peg.3738 and peg.3907 and peg.4100 and peg.4154 and peg.4431 and peg.4952 and peg.5553 and peg.6260 and peg.6277 and peg.6382 and peg.6383 and peg.6384 and peg.6684 and peg.6685) or (peg.1379 and peg.2300 and peg.2571 and peg.3738 and peg.3907 and peg.4100 and peg.4154 and peg.4431 and peg.55 and peg.5553 and peg.6260 and peg.6277 and peg.6382 and peg.6383 and peg.6384 and peg.6684 and peg.6685) or (peg.1379 and peg.2300 and peg.2571 and peg.3738 and peg.3907 and peg.4100 and peg.4154 and peg.4431 and peg.5553 and peg.5773 and peg.6260 and peg.6277 and peg.6382 and peg.6383 and peg.6384 and peg.6684 and peg.6685) or (peg.1379 and peg.2300 and peg.2571 and peg.3738 and peg.3907 and peg.4100 and peg.4154 and peg.4548 and peg.5553 and peg.5612 and peg.6260 and peg.6277 and peg.6382 and peg.6383 and peg.6384 and peg.6684 and peg.6685) or (peg.1379 and peg.2300 and peg.2571 and peg.3738 and peg.3907 and peg.4100 and peg.4154 and peg.4548 and peg.5553 and peg.6260 and peg.6277 and peg.6382 and peg.6383 and peg.6384 and peg.6684 and peg.6685 and peg.6990) or (peg.1379 and peg.2300 and peg.2571 and peg.3738 and peg.3907 and peg.4100 and peg.4154 and peg.4548 and peg.5553 and peg.6260 and peg.6277 and peg.6382 and peg.6383 and peg.6384 and peg.6684 and peg.6685 and peg.7201) or (peg.1379 and peg.2300 and peg.2571 and peg.3738 and peg.3907 and peg.4100 and peg.4154 and peg.4952 and peg.5553 and peg.5612 and peg.6260 and peg.6277 and peg.6382 and peg.6383 and peg.6384 and peg.6684 and peg.6685) or (peg.1379 and peg.2300 and peg.2571 and peg.3738 and peg.3907 and peg.4100 and peg.4154 and peg.4952 and peg.5553 and peg.6260 and peg.6277 and peg.6382 and peg.6383 and peg.6384 and peg.6684 and peg.6685 and peg.6990) or (peg.1379 and peg.2300 and peg.2571 and peg.3738 and peg.3907 and peg.4100 and peg.4154 and peg.4952 and peg.5553 and peg.6260 and peg.6277 and peg.6382 and peg.6383 and peg.6384 and peg.6684 and peg.6685 and peg.7201) or (peg.1379 and peg.2300 and peg.2571 and peg.3738 and peg.3907 and peg.4100 and peg.4154 and peg.55 and peg.5553 and peg.5612 and peg.6260 and peg.6277 and peg.6382 and peg.6383 and peg.6384 and peg.6684 and peg.6685) or (peg.1379 and peg.2300 and peg.2571 and peg.3738 and peg.3907 and peg.4100 and peg.4154 and peg.55 and peg.5553 and peg.6260 and peg.6277 and peg.6382 and peg.6383 and peg.6384 and peg.6684 and peg.6685 and peg.6990) or (peg.1379 and peg.2300 and peg.2571 and peg.3738 and peg.3907 and peg.4100 and peg.4154 and peg.55 and peg.5553 and peg.6260 and peg.6277 and peg.6382 and peg.6383 and peg.6384 and peg.6684 and peg.6685 and peg.7201) or (peg.1379 and peg.2300 and peg.2571 and peg.3738 and peg.3907 and peg.4100 and peg.4154 and peg.5553 and peg.5612 and peg.5773 and peg.6260 and peg.6277 and peg.6382 and peg.6383 and peg.6384 and peg.6684 and peg.6685) or (peg.1379 and peg.2300 and peg.2571 and peg.3738 and peg.3907 and peg.4100 and peg.4154 and peg.5553 and peg.5773 and peg.6260 and peg.6277 and peg.6382 and peg.6383 and peg.6384 and peg.6684 and peg.6685 and peg.6990) or (peg.1379 and peg.2300 and peg.2571 and peg.3738 and peg.3907 and peg.4100 and peg.4154 and peg.5553 and peg.5773 and peg.6260 and peg.6277 and peg.6382 and peg.6383 and peg.6384 and peg.6684 and peg.6685 and peg.7201) or (peg.1379 and peg.231 and peg.2571 and peg.3738 and peg.3907 and peg.4025 and peg.4100 and peg.4154 and peg.5551 and peg.5553 and peg.6260 and peg.6277 and peg.6382 and peg.6383 and peg.6384 and peg.6684 and peg.6685) or (peg.1379 and peg.231 and peg.2571 and peg.3738 and peg.3907 and peg.4100 and peg.4154 and peg.4548 and peg.5551 and peg.5553 and peg.6260 and peg.6277 and peg.6382 and peg.6383 and peg.6384 and peg.6684 and peg.6685) or (peg.1379 and peg.231 and peg.2571 and peg.3738 and peg.3907 and peg.4100 and peg.4154 and peg.4952 and peg.5551 and peg.5553 and peg.6260 and peg.6277 and peg.6382 and peg.6383 and peg.6384 and peg.6684 and peg.6685) or (peg.1379 and peg.231 and peg.2571 and peg.3738 and peg.3907 and peg.4100 and peg.4154 and peg.55 and peg.5551 and peg.5553 and peg.6260 and peg.6277 and peg.6382 and peg.6383 and peg.6384 and peg.6684 and peg.6685) or (peg.1379 and peg.231 and peg.2571 and peg.3738 and peg.3907 and peg.4100 and peg.4154 and peg.5551 and peg.5553 and peg.5773 and peg.6260 and peg.6277 and peg.6382 and peg.6383 and peg.6384 and peg.6684 and peg.6685) or (peg.1379 and peg.2571 and peg.3738 and peg.3907 and peg.4025 and peg.4100 and peg.4154 and peg.4403 and peg.5551 and peg.5553 and peg.6260 and peg.6277 and peg.6382 and peg.6383 and peg.6384 and peg.6684 and peg.6685) or (peg.1379 and peg.2571 and peg.3738 and peg.3907 and peg.4025 and peg.4100 and peg.4154 and peg.4431 and peg.5551 and peg.5553 and peg.6260 and peg.6277 and peg.6382 and peg.6383 and peg.6384 and peg.6684 and peg.6685) or (peg.1379 and peg.2571 and peg.3738 and peg.3907 and peg.4025 and peg.4100 and peg.4154 and peg.5551 and peg.5553 and peg.5612 and peg.6260 and peg.6277 and peg.6382 and peg.6383 and peg.6384 and peg.6684 and peg.6685) or (peg.1379 and peg.2571 and peg.3738 and peg.3907 and peg.4025 and peg.4100 and peg.4154 and peg.5551 and peg.5553 and peg.6260 and peg.6277 and peg.6382 and peg.6383 and peg.6384 and peg.6684 and peg.6685 and peg.6990) or (peg.1379 and peg.2571 and peg.3738 and peg.3907 and peg.4025 and peg.4100 and peg.4154 and peg.5551 and peg.5553 and peg.6260 and peg.6277 and peg.6382 and peg.6383 and peg.6384 and peg.6684 and peg.6685 and peg.7201) or (peg.1379 and peg.2571 and peg.3738 and peg.3907 and peg.4100 and peg.4154 and peg.4403 and peg.4548 and peg.5551 and peg.5553 and peg.6260 and peg.6277 and peg.6382 and peg.6383 and peg.6384 and peg.6684 and peg.6685) or (peg.1379 and peg.2571 and
(continued) peg.3738 and peg.3907 and peg.4100 and peg.4154 and peg.4403 and peg.4952 and peg.5551 and peg.5553 and peg.6260 and peg.6277 and peg.6382 and peg.6383 and peg.6384 and peg.6684 and peg.6685) or (peg.1379 and peg.2571 and peg.3738 and peg.3907 and peg.4100 and peg.4154 and peg.4403 and peg.55 and peg.5551 and peg.5553 and peg.6260 and peg.6277 and peg.6382 and peg.6383 and peg.6384 and peg.6684 and peg.6685) or (peg.1379 and peg.2571 and peg.3738 and peg.3907 and peg.4100 and peg.4154 and peg.4403 and peg.5551 and peg.5553 and peg.5773 and peg.6260 and peg.6277 and peg.6382 and peg.6383 and peg.6384 and peg.6684 and peg.6685) or (peg.1379 and peg.2571 and peg.3738 and peg.3907 and peg.4100 and peg.4154 and peg.4431 and peg.4548 and peg.5551 and peg.5553 and peg.6260 and peg.6277 and peg.6382 and peg.6383 and peg.6384 and peg.6684 and peg.6685) or (peg.1379 and peg.2571 and peg.3738 and peg.3907 and peg.4100 and peg.4154 and peg.4431 and peg.4952 and peg.5551 and peg.5553 and peg.6260 and peg.6277 and peg.6382 and peg.6383 and peg.6384 and peg.6684 and peg.6685) or (peg.1379 and peg.2571 and peg.3738 and peg.3907 and peg.4100 and peg.4154 and peg.4431 and peg.55 and peg.5551 and peg.5553 and peg.6260 and peg.6277 and peg.6382 and peg.6383 and peg.6384 and peg.6684 and peg.6685) or (peg.1379 and peg.2571 and peg.3738 and peg.3907 and peg.4100 and peg.4154 and peg.4431 and peg.5551 and peg.5553 and peg.5773 and peg.6260 and peg.6277 and peg.6382 and peg.6383 and peg.6384 and peg.6684 and peg.6685) or (peg.1379 and peg.2571 and peg.3738 and peg.3907 and peg.4100 and peg.4154 and peg.4548 and peg.5551 and peg.5553 and peg.5612 and peg.6260 and peg.6277 and peg.6382 and peg.6383 and peg.6384 and peg.6684 and peg.6685) or (peg.1379 and peg.2571 and peg.3738 and peg.3907 and peg.4100 and peg.4154 and peg.4548 and peg.5551 and peg.5553 and peg.6260 and peg.6277 and peg.6382 and peg.6383 and peg.6384 and peg.6684 and peg.6685 and peg.6990) or (peg.1379 and peg.2571 and peg.3738 and peg.3907 and peg.4100 and peg.4154 and peg.4548 and peg.5551 and peg.5553 and peg.6260 and peg.6277 and peg.6382 and peg.6383 and peg.6384 and peg.6684 and peg.6685 and peg.7201) or (peg.1379 and peg.2571 and peg.3738 and peg.3907 and peg.4100 and peg.4154 and peg.4952 and peg.5551 and peg.5553 and peg.5612 and peg.6260 and peg.6277 and peg.6382 and peg.6383 and peg.6384 and peg.6684 and peg.6685) or (peg.1379 and peg.2571 and peg.3738 and peg.3907 and peg.4100 and peg.4154 and peg.4952 and peg.5551 and peg.5553 and peg.6260 and peg.6277 and peg.6382 and peg.6383 and peg.6384 and peg.6684 and peg.6685 and peg.6990) or (peg.1379 and peg.2571 and peg.3738 and peg.3907 and peg.4100 and peg.4154 and peg.4952 and peg.5551 and peg.5553 and peg.6260 and peg.6277 and peg.6382 and peg.6383 and peg.6384 and peg.6684 and peg.6685 and peg.7201) or (peg.1379 and peg.2571 and peg.3738 and peg.3907 and peg.4100 and peg.4154 and peg.55 and peg.5551 and peg.5553 and peg.5612 and peg.6260 and peg.6277 and peg.6382 and peg.6383 and peg.6384 and peg.6684 and peg.6685) or (peg.1379 and peg.2571 and peg.3738 and peg.3907 and peg.4100 and peg.4154 and peg.55 and peg.5551 and peg.5553 and peg.6260 and peg.6277 and peg.6382 and peg.6383 and peg.6384 and peg.6684 and peg.6685 and peg.6990) or (peg.1379 and peg.2571 and peg.3738 and peg.3907 and peg.4100 and peg.4154 and peg.55 and peg.5551 and peg.5553 and peg.6260 and peg.6277 and peg.6382 and peg.6383 and peg.6384 and peg.6684 and peg.6685 and peg.7201) or (peg.1379 and peg.2571 and peg.3738 and peg.3907 and peg.4100 and peg.4154 and peg.5551 and peg.5553 and peg.5612 and peg.5773 and peg.6260 and peg.6277 and peg.6382 and peg.6383 and peg.6384 and peg.6684 and peg.6685) or (peg.1379 and peg.2571 and peg.3738 and peg.3907 and peg.4100 and peg.4154 and peg.5551 and peg.5553 and peg.5773 and peg.6260 and peg.6277 and peg.6382 and peg.6383 and peg.6384 and peg.6684 and peg.6685 and peg.6990) or (peg.1379 and peg.2571 and peg.3738 and peg.3907 and peg.4100 and peg.4154 and peg.5551 and peg.5553 and peg.5773 and peg.6260 and peg.6277 and peg.6382 and peg.6383 and peg.6384 and peg.6684 and peg.6685 and peg.7201) | -
rxn05231: Ribonucleotide reductase: ADP | ADP + trdrd → H2O + dADP + trdox | cytosol | 1.17.4.1 | peg.3682 or peg.3683 | -
rxn09562: guanylate kinase (GMP:dATP) | dATP + GMP ⇌ GDP + dADP | cytosol | 2.7.4.8 | peg.5940 | -
rxn00839: ATP:nucleoside-diphosphate phosphatransferase | ATP + dADP ⇌ ADP + dATP | cytosol | 2.7.4.6 | peg.1391 | -
rxn06075: 2'-Deoxyuridine 5'-diphosphate:oxidized-thioredoxin | UDP + trdrd → H2O + dUDP + trdox | cytosol | 1.17.4.1 | peg.3682 or peg.3683 | -
rxn01517: ATP:dTMP phosphotransferase | ATP + dUMP ⇌ ADP + dUDP | cytosol | 2.7.4.4 | peg.5720 | -
rxn09296: hydrogen peroxide reductase (thioredoxin) | H2O2 + trdrd → 2 H2O + trdox | cytosol | 1.11.1.- | peg.115 or peg.1378 | -
rxn05301: TYRt6 | H+ [extracellular] + L-Tyrosine [extracellular] ⇌ H+ [cytosol] + L-Tyrosine [cytosol] | several | 2.A.3.1.- | peg.2755 | -
rxn05508: L-asparagine transport in via proton symport | H+ [extracellular] + L-Asparagine [extracellular] ⇌ H+ [cytosol] + L-Asparagine [cytosol] | several | - | BIOLOG GAP FILLING | -